Aminobenzoate degradation in Campylobacter showae
Subsystem of 204.182 (emmamglass/ProbioticsAndWomensHealth), a genome-scale metabolic model of Campylobacter showae. It holds 5 reactions and 5 genes.
The model file names no subsystems; reactions are grouped by the subsystem or pathway that their identifiers have in BiGG, VMH, KEGG or MetaCyc, so a group may be only a fragment of its pathway.
Identifiers like lagg:B0E33_10030 are KEGG genes, often of other species, which seem to stand in for this genome's matching genes.

- Benzamide + H2O => Benzoate + NH3 in the cytosol. Acylamide aminohydrolase (EC 3.5.1.4), encoded by lagg:B0E33_10030.
- Cyanobenzene + 2 H2O <=> NH3 + Benzoate in the cytosol. Nitrile aminohydrolase (EC 3.5.5.1), encoded by ccv:CCV52592_0982.
- Benzoyl phosphate + H2O => Phosphate + H+ + Benzoate in the cytosol. Benzoyl phosphate phosphohydrolase (EC 3.6.1.7), encoded by vcy:IX92_06740.
- 4-Hydroxybenzoate + H+ => Phenol + CO2 in the cytosol. 4-Hydroxybenzoate Carboxy-Lyase (Phenol-Forming) (EC 4.1.1.61), encoded by cux:CUP3940_1246.
- Vanillin + H2O + NAD <=> Vanillate + NADH + 2 H+ in the cytosol. vanillin:NAD oxidoreductase (EC 1.2.1.67), encoded by pstg:E8M01_18255.